One subsystem of AGORA2 Lactobacillus casei 21 1, a genome-scale metabolic model of Lactobacillus casei 21 1, version 2.01: 6 reactions and 10 genes.
Reactions are grouped by the subsystem they have in other AGORA2 strains.

reaction | equation | compartment | EC | gene rule | PMID
Hydroxymethylglutaryl CoA reductase (ir) | 2 H+ + Hydroxymethylglutaryl-CoA + 2 NADH → CoA + (R)-mevalonate + 2 NAD+ | cytoplasm | 1.1.1.88 | LCA211_RS06570 | -
Mevalonate Kinase (ATP) Cytosol | ATP + (R)-mevalonate → (R)-5-phosphonatomevalonate(3-) + ADP + H+ | cytoplasm | - | LCA211_RS07940 or WP_003565628.1 or LCA211_RS00610 or WP_003572321.1 | -
Phosphomevalonate Kinase, Cytosol | (R)-5-phosphonatomevalonate(3-) + ATP → (R)-5-Diphosphomevalonate + ADP | cytoplasm | - | WP_003569800.1 or LCA211_RS09445 | -
Diphosphomevalonate Decarboxylase, Cytosol | (R)-5-Diphosphomevalonate + ATP → ADP + CO2 + Isopentenyl diphosphate + phosphate | cytoplasm | - | LCA211_RS07935 or WP_003565630.1 | -
Isopentenyl-Diphosphate D-Isomerase | Isopentenyl diphosphate ⇌ Dimethylallyl diphosphate | cytoplasm | 5.3.3.2 | LCA211_RS07930 | -
Hydroxymethylglutaryl CoA synthase | CoA + H+ + Hydroxymethylglutaryl-CoA ⇌ Acetoacetyl-CoA + Acetyl-CoA + H2O | cytoplasm | 2.3.3.10 | - | -

Genes: LCA211_RS07935, WP_003565630.1, LCA211_RS06570, LCA211_RS07930, LCA211_RS07940, WP_003565628.1, LCA211_RS00610, WP_003572321.1, WP_003569800.1, LCA211_RS09445

Subsystem: Squalene and cholesterol synthesis